KBase model GCF_000092845.1: Transport, Inner Membrane
Organism: Brachyspira murdochii DSM 12563
27 reactions and 42 genes.
The model file names no subsystems; reactions are grouped by the subsystem or pathway that their identifiers have in BiGG, VMH, KEGG or MetaCyc, so a group may be only a fragment of its pathway.

1. D-galactose transport via ABC system
   H2O [cytosol] + ATP [cytosol] + Galactose [extracellular space] → ADP [cytosol] + Phosphate [cytosol] + H+ [cytosol] + Galactose [cytosol]
   Genes: BMUR_RS11650 and BMUR_RS11655 and BMUR_RS11645 and BMUR_RS11660 and BMUR_RS11640 and BMUR_RS11665

2. Cob(1)alamin transport via ABC system, EC 3.6.3.33
   H2O [cytosol] + ATP [cytosol] + Cbl [extracellular space] → ADP [cytosol] + Phosphate [cytosol] + H+ [cytosol] + Cbl [cytosol]
   Genes: BMUR_RS02705 and BMUR_RS02715 and BMUR_RS02710

3. D-glucosamine transport via PEP:Pyr PTS
   Phosphoenolpyruvate [cytosol] + GLUM [extracellular space] ⇌ Pyruvate [cytosol] + D-Glucosamine phosphate [cytosol]
   Genes: BMUR_RS05150 and BMUR_RS12800

4. D-fructose transport via PEP:Pyr PTS
   Phosphoenolpyruvate [cytosol] + D-Fructose [extracellular space] ⇌ Pyruvate [cytosol] + D-fructose-1-phosphate [cytosol]
   Genes: BMUR_RS05150 and BMUR_RS06900 and BMUR_RS02975 and BMUR_RS12800

5. mannitol transport via PEP:Pyr PTS
   Phosphoenolpyruvate [cytosol] + D-Mannitol [extracellular space] ⇌ Pyruvate [cytosol] + D-mannitol-1-phosphate [cytosol]
   Genes: BMUR_RS05150 and BMUR_RS13760 and BMUR_RS12800

6. maltose transport via PEP:Pyr PTS
   Phosphoenolpyruvate [cytosol] + Maltose [extracellular space] ⇌ Pyruvate [cytosol] + maltose-6-phosphate [cytosol]
   Genes: BMUR_RS05150 and BMUR_RS12800

7. sucrose transport via PEP:Pyr PTS
   Phosphoenolpyruvate [cytosol] + Sucrose [extracellular space] ⇌ Pyruvate [cytosol] + 6-Phosphosucrose [cytosol]
   Genes: BMUR_RS05150 and BMUR_RS01305 and BMUR_RS12800

8. Galactitol transport via PEP:Pyr PTS
   Phosphoenolpyruvate [cytosol] + Dulcose [extracellular space] ⇌ Pyruvate [cytosol] + Galactitol 1-phosphate [cytosol]
   Genes: BMUR_RS05150 and BMUR_RS12800

9. N-Acetyl-D-glucosamine transport via PEP:Pyr PTS
   Phosphoenolpyruvate [cytosol] + N-Acetyl-D-glucosamine [extracellular space] ⇌ Pyruvate [cytosol] + N-Acetyl-D-glucosamine 6-phosphate [cytosol]
   Genes: BMUR_RS05150 and BMUR_RS01485 and BMUR_RS12800

10. arbutin transport via PEP:Pyr PTS
   Phosphoenolpyruvate [cytosol] + Ursin [extracellular space] ⇌ Pyruvate [cytosol] + Arbutin-6P [cytosol]
   Genes: BMUR_RS05150 and BMUR_RS01490 and BMUR_RS12800

11. D-sorbitol transport via PEP:Pyr PTS
   Phosphoenolpyruvate [cytosol] + Sorbitol [extracellular space] ⇌ Pyruvate [cytosol] + Sorbitol 6-phosphate [cytosol]
   Genes: BMUR_RS05150 and BMUR_RS12800

12. D-mannose transport via PEP:Pyr PTS
   Phosphoenolpyruvate [cytosol] + D-Mannose [extracellular space] ⇌ Pyruvate [cytosol] + D-mannose-6-phosphate [cytosol]
   Genes: BMUR_RS05150 and BMUR_RS12800

13. D-glucose transport via PEP:Pyr PTS
   D-Glucose [extracellular space] + Phosphoenolpyruvate [cytosol] ⇌ Pyruvate [cytosol] + D-glucose-6-phosphate [cytosol]
   Genes: BMUR_RS10565 or (BMUR_RS05150 and BMUR_RS10565 and BMUR_RS12800)

14. trehalose transport via PEP:Pyr PTS
   Phosphoenolpyruvate [cytosol] + TRHL [extracellular space] ⇌ Pyruvate [cytosol] + Trehalose 6-phosphate [cytosol]
   Genes: BMUR_RS05150 and BMUR_RS00405 and BMUR_RS12800

15. Na+/glutamate symport
   L-Glutamate [extracellular space] + Na+ [extracellular space] ⇌ L-Glutamate [cytosol] + Na+ [cytosol]
   Genes: (BMUR_RS06060 and BMUR_RS04495) or BMUR_RS01355 or BMUR_RS11105

16. nonpolar-amino-acid-transporting ATPase, EC 3.6.3.22
   H2O [cytosol] + ATP [cytosol] + L-Methionine [extracellular space] → ADP [cytosol] + Phosphate [cytosol] + L-Methionine [cytosol] + H+ [cytosol]
   Genes: BMUR_RS07550 and BMUR_RS07560 and BMUR_RS07535 and BMUR_RS07565 and BMUR_RS07545 and BMUR_RS07555

17. ethanesulfonate transport via ABC system
   H2O [cytosol] + ATP [cytosol] + ethanesulfonate [extracellular space] → ADP [cytosol] + Phosphate [cytosol] + H+ [cytosol] + ethanesulfonate [cytosol]
   Genes: BMUR_RS02050 and BMUR_RS07900 and BMUR_RS07905 and BMUR_RS07895 and BMUR_RS12760

18. ATP phosphohydrolase (taurine-importing), EC 3.6.3.36, 3.A.1.17.-
   H2O [cytosol] + ATP [cytosol] + Taurine [extracellular space] → ADP [cytosol] + Phosphate [cytosol] + H+ [cytosol] + Taurine [cytosol]
   Genes: (BMUR_RS02050 and BMUR_RS07900 and BMUR_RS07905 and BMUR_RS07895 and BMUR_RS12760) or BMUR_RS02485

19. spermidine transport via ABC system, EC 3.6.3.31
   H2O [cytosol] + ATP [cytosol] + Spermidine [extracellular space] → ADP [cytosol] + Phosphate [cytosol] + H+ [cytosol] + Spermidine [cytosol]
   Genes: BMUR_RS11515 and BMUR_RS11510 and BMUR_RS11525 and BMUR_RS07580 and BMUR_RS11520

20. D-methionine transport via ABC system, EC 7.4.2.j
   H2O [cytosol] + ATP [cytosol] + D-Methionine [extracellular space] → ADP [cytosol] + Phosphate [cytosol] + H+ [cytosol] + D-Methionine [cytosol]
   Genes: BMUR_RS07550 and BMUR_RS07560 and BMUR_RS07535 and BMUR_RS07565 and BMUR_RS07545 and BMUR_RS07555

21. putrescine transport via ABC system, EC 3.6.3.31
   H2O [cytosol] + ATP [cytosol] + Putrescine [extracellular space] → ADP [cytosol] + Phosphate [cytosol] + H+ [cytosol] + Putrescine [cytosol]
   Genes: BMUR_RS11515 and BMUR_RS11510 and BMUR_RS11525 and BMUR_RS07580 and BMUR_RS11520

22. Isethionate transport via ABC system
   H2O [cytosol] + ATP [cytosol] + Isethionate [extracellular space] → ADP [cytosol] + Phosphate [cytosol] + H+ [cytosol] + Isethionate [cytosol]
   Genes: BMUR_RS02050 and BMUR_RS07900 and BMUR_RS07905 and BMUR_RS07895 and BMUR_RS12760

23. butanesulfonate transport via ABC system
   H2O [cytosol] + ATP [cytosol] + butanesulfonate [extracellular space] → ADP [cytosol] + Phosphate [cytosol] + H+ [cytosol] + butanesulfonate [cytosol]
   Genes: BMUR_RS02050 and BMUR_RS07900 and BMUR_RS07905 and BMUR_RS07895 and BMUR_RS12760

24. monosaccharide-transporting ATPase, EC 3.6.3.17
   H2O [cytosol] + ATP [cytosol] + D-Ribose [extracellular space] → ADP [cytosol] + Phosphate [cytosol] + H+ [cytosol] + D-Ribose [cytosol]
   Genes: BMUR_RS12460 and BMUR_RS04835

25. sulfoacetate transport via ABC system
   H2O [cytosol] + ATP [cytosol] + Sulfoacetate [extracellular space] → ADP [cytosol] + Phosphate [cytosol] + H+ [cytosol] + Sulfoacetate [cytosol]
   Genes: BMUR_RS02050 and BMUR_RS07900 and BMUR_RS07905 and BMUR_RS07895 and BMUR_RS12760

26. methanesulfonate transport via ABC system
   H2O [cytosol] + ATP [cytosol] + methanesulfonate [extracellular space] → ADP [cytosol] + Phosphate [cytosol] + H+ [cytosol] + methanesulfonate [cytosol]
   Genes: BMUR_RS02050 and BMUR_RS07900 and BMUR_RS07905 and BMUR_RS07895 and BMUR_RS12760

27. manganese transport in via proton symport, EC 2.A.55.-.-
   Mn2+ [extracellular space] + H+ [extracellular space] → Mn2+ [cytosol] + H+ [cytosol]

Genes: BMUR_RS11650, BMUR_RS11655, BMUR_RS11645, BMUR_RS11660, BMUR_RS11640, BMUR_RS11665, BMUR_RS02705, BMUR_RS02715, BMUR_RS02710, BMUR_RS05150, BMUR_RS12800, BMUR_RS06900, BMUR_RS02975, BMUR_RS06060, BMUR_RS04495, BMUR_RS01355, BMUR_RS11105, BMUR_RS13760, BMUR_RS07550, BMUR_RS07560, BMUR_RS07535, BMUR_RS07565, BMUR_RS07545, BMUR_RS07555, BMUR_RS01305, BMUR_RS02050, BMUR_RS07900, BMUR_RS07905, BMUR_RS07895, BMUR_RS12760, BMUR_RS02485, BMUR_RS11515, BMUR_RS11510, BMUR_RS11525, BMUR_RS07580, BMUR_RS11520, BMUR_RS01485, BMUR_RS01490, BMUR_RS10565, BMUR_RS00405, BMUR_RS12460, BMUR_RS04835